model_acido_gf2 (baliga-lab/3H11_R12_SynCom): Carotenoid biosynthesis
Organism: an organism or community that the file does not name
3 reactions and 1 gene.
The model file names no subsystems; reactions are grouped by the subsystem or pathway that their identifiers have in BiGG, VMH, KEGG or MetaCyc, so a group may be only a fragment of its pathway.

- 2 Geranylgeranyl diphosphate => PPi + H+ + Prephytoene diphosphate in the cytosol. Geranylgeranyl-diphosphate:geranylgeranyl-diphosphate geranylgeranyltransferase (EC 2.5.1.32, 2.5.1.99), encoded by GW101-3H11_contig_1_3328.
- Prephytoene diphosphate => PPi + H+ + 15-cis-Phytoene in the cytosol. prephytoene diphosphate:geranylgeranyl-diphosphate geranylgeranyltransferase (EC 2.5.1.32), encoded by GW101-3H11_contig_1_3328.
- Prephytoene diphosphate => PPi + H+ + Phytoene in the cytosol. prephytoene diphosphate:geranylgeranyl-diphosphate geranylgeranyltransferase (EC 2.5.1.32), encoded by GW101-3H11_contig_1_3328.